iMF217_v2 (mfondi/CDKL5_recombinant_production), a genome-scale metabolic model of an organism or community that the file does not name: subsystems with one or two reactions
The model file names no subsystems; reactions are grouped by the subsystem or pathway that their identifiers have in BiGG, VMH, KEGG or MetaCyc, so a group may be only a fragment of its pathway.

Carbon fixation in photosynthetic organisms
- D-fructose-6-phosphate + Glyceraldehyde3-phosphate <=> D-Xylulose5-phosphate + D-Erythrose4-phosphate in the cytosol. D-Fructose 6-phosphate:D-glyceraldehyde-3-phosphate glycolaldehyde (EC 2.2.1.1), encoded by PSHA_RS03280. KEGG_RID:R01830
- Sedoheptulose 1,7-bisphosphate <=> Glycerone-phosphate + D-Erythrose4-phosphate in the cytosol. Sedoheptulose 1,7-bisphosphate D-glyceraldehyde-3-phosphate-lyase (EC 4.1.2.-, 4.1.2.13), encoded by PSHA_RS08555 or (PSHA_RS05440 and PSHA_RS17470) or PSHA_RS02925. KEGG_RID:R01829
PROTEIN_CLASS:4.1.2.13

ATP biosynthesis
- ADP [cytosol] + Phosphate [cytosol] + 4 H+ [extracellular] <=> H2O [cytosol] + ATP [cytosol] + 3 H+ [cytosol]. ATP synthase (four protons for one ATP) (EC 3.6.3.14, 7.1.2.2), encoded by PSHA_RS14795 and PSHA_RS14790 and PSHA_RS14785 and PSHA_RS14780 and PSHA_RS14775 and PSHA_RS14770 and PSHA_RS14765 and PSHA_RS14760 and PSHA_RS14755.

long-chain fatty acid activation
- ATP + CoA + H+ + ocdca => PPi + AMP + strcoa in the cytosol. fatty-acid--CoA ligase (octadecanoate) (EC 6.2.1.3), encoded by (PSHA_RS06855 and PSHA_RS17250) or (PSHA_RS10520 and PSHA_RS10530).
- ATP + CoA + H+ + Myristic acid => PPi + AMP + Myristoyl-CoA in the cytosol. fatty-acid--CoA ligase (tetradecanoate) (EC 6.2.1.3), encoded by (PSHA_RS06855 and PSHA_RS17250) or (PSHA_RS10520 and PSHA_RS10530).

Inositol phosphate metabolism
- H2O + Inositol 1-phosphate <=> Phosphate + H+ + L-Inositol in the cytosol. myo-Inositol 1-phosphate phosphahydrolase (EC 3.1.3.25), encoded by PSHA_RS01600 and PSHA_RS01020. KEGG_RID:R01185
- H2O + Inositol 4-phosphate => Phosphate + H+ + L-Inositol in the cytosol. myo-Inositol 4-phosphate phosphahydrolase (EC 3.1.3.25), encoded by PSHA_RS01600 and PSHA_RS01020. KEGG_RID:R01186
PROTEIN_CLASS:3.1.3.25

aerobic respiration I (cytochrome c)
- NADH + H+ + Ubiquinone-8 => NAD + Ubiquinol-8 in the cytosol. NADH dehydrogenase (ubiquinone-8 ) (EC 1.6.5.2, 1.6.5.3, 1.6.5.9), encoded by PSHA_RS15440.
- Succinate + Ubiquinone-8 <=> Fumarate + Ubiquinol-8 in the cytosol. succinate dehydrogenase (irreversible) (EC 1.3.99.1), encoded by PSHA_RS08095 and PSHA_RS08090 and PSHA_RS08085 and PSHA_RS08080.

glycerol-3-phosphate to cytochrome bo oxidase electron transfer
- Glycerol-3-phosphate + Ubiquinone-8 => Glycerone-phosphate + Ubiquinol-8 in the cytosol. glycerol-3-phosphate dehydrogenase (ubiquinone-8) (EC 1.1.5.3, 1.1.99.5), encoded by PSHA_RS00950.
- Glycerol-3-phosphate + 2-Demethylmenaquinone 8 => Glycerone-phosphate + 2-Demethylmenaquinol 8 in the cytosol. glycerol-3-phosphate dehydrogenase (demethylmenaquinone-8) (EC 1.1.5.3, 1.1.99.5), encoded by PSHA_RS00950.

pentose phosphate pathway (oxidative branch) I
- NADP + D-glucose-6-phosphate <=> NADPH + H+ + 6-phospho-D-glucono-1-5-lactone in the cytosol. D-Glucose-6-phosphate:NADP+ 1-oxoreductase (EC 1.1.1.363, 1.1.1.49), encoded by PSHA_RS05655. KEGG_RID:R00835

superoxide radicals degradation
- 2 O2- <=> O2 + H2O2 in the cytosol. Superoxide:superoxide oxidoreductase (EC 1.15.1.1), encoded by PSHA_RS05995. KEGG_RID:R00275

Methane metabolism
- D-fructose-1,6-bisphosphate <=> Glycerone-phosphate + Glyceraldehyde3-phosphate in the cytosol. D-Fructose-1,6-bisphosphate D-glyceraldehyde-3-phosphate-lyase (EC 4.1.2.13), encoded by PSHA_RS08555 or (PSHA_RS05440 and PSHA_RS17470) or PSHA_RS02925. KEGG_RID:R01068
- H2O + D-fructose-1,6-bisphosphate => Phosphate + H+ + D-fructose-6-phosphate in the cytosol. D-Fructose-1,6-bisphosphate 1-phosphohydrolase (EC 3.1.3.11), encoded by PSHA_RS08550 or (PSHA_RS02245 and PSHA_RS17475). KEGG_RID:R00762

Cyanoamino acid metabolism
- L-Glutamate + L-3-Cyanoalanine <=> H2O + gamma-Glutamyl-beta-cyanoalanine in the cytosol. (5-Glutamyl)-peptide:amino-acid 5-glutamyltransferase (EC 2.3.2.2), encoded by PSHA_RS07690. KEGG_RID:R03970
PROTEIN_CLASS:2.3.2.2
- L-Glutamate + 3-Aminopropiononitrile <=> H2O + gamma-Glutamyl-3-aminopropiononitrile in the cytosol. gamma-Glutamyl-beta-aminopropiononitrile amidohydrolase (EC 2.3.2.2), encoded by PSHA_RS12100.

Aminobenzoate degradation
- H2O + 4-Nitrophenyl phosphate => Phosphate + H+ + PNP in the cytosol. 4-Nitrophenyl phosphate phosphohydrolase (EC 3.1.3.1, 3.1.3.2, 3.1.3.41), encoded by PSHA_RS14625 and PSHA_RS14620 and PSHA_RS17240. KEGG_RID:R03024
PROTEIN_CLASS:3.1.3.1

Pentose and glucuronate interconversions
- UTP + Glucose-1-phosphate <=> PPi + UDP-glucose in the cytosol. UTP:alpha-D-glucose-1-phosphate uridylyltransferase (EC 2.7.7.9), encoded by PSHA_RS03660. KEGG_RID:R00289
- H2O + 2 NAD + UDP-glucose <=> 2 NADH + 3 H+ + UDPglucuronate in the cytosol. UDPglucose:NAD+ oxidoreductase (EC 1.1.1.22), encoded by PSHA_RS02155. KEGG_RID:R00286

Tropane, piperidine and pyridine alkaloid biosynthesis
- 2-Aminoadipate 6-semialdehyde => H2O + H+ + delta1-Piperideine-6-L-carboxylate in the cytosol. 2-Aminoadipate 6-semialdehyde (EC 1.4.1.18), spontaneous (no gene). KEGG_RID:R02317

L-lysine biosynthesis I
- Pyruvate + L-Aspartate4-semialdehyde => 2 H2O + H+ + Dihydrodipicolinate in the cytosol. L-Aspartate-4-semialdehyde hydro-lyase (adding pyruvate and (EC 4.2.1.52), encoded by PSHA_RS16725 or PSHA_RS00905. KEGG_RID:R02292

superpathway of chorismate metabolism
- H2O + GTP => Formate + H+ + 7,8-Dihydroneopterin 3'-triphosphate in the cytosol. GTP 7,8-8,9-dihydrolase (EC 3.5.4.16), encoded by PSHA_RS00375 or PSHA_RS02675. KEGG_RID:R00424
- H+ + 1-4-Dihydroxy-2-naphthoate + Farnesylfarnesylgeraniol => CO2 + PPi + 2-Demethylmenaquinol 8 in the cytosol. 1,4-dihydroxy-2-naphthoate octaprenyltransferase (EC 2.5.1.74), encoded by AUTOCOMPLETION.

D-Alanine metabolism
- L-Alanine <=> D-Alanine in the cytosol. L-Alanine racemase (EC 5.1.1.1), encoded by PSHA_RS12000. KEGG_RID:R00401
- ATP + 2 D-Alanine <=> ADP + Phosphate + H+ + Ala-Ala in the cytosol. D-AlanineD-Alanine ligase (ADP-forming) (EC 6.3.2.4), encoded by PSHA_RS12320. KEGG_RID:R01150

superpathway of histidine, purine, and pyrimidine biosynthesis
- S-Dihydroorotate + Ubiquinone-8 => Orotate + Ubiquinol-8 in the cytosol. dihydoorotic acid dehydrogenase (quinone8) (EC 1.3.3.1, 1.3.5.2), encoded by PSHA_RS08180.

Lipid A-core biosynthesis (E. coli K-12)
- ADP-L-glycero-D-manno-heptose + heptosyl-kdo2-lipidA <=> ADP + heptosyl-heptosyl-kdo2-lipidA in the cytosol. heptosyltransferase II (LPS core synthesis) (EC 2.4.1.-), encoded by PSHA_RS11435.

Benzoate degradation
- NADP + (S)-3-Hydroxybutyryl-CoA <=> NADPH + H+ + Acetoacetyl-CoA in the cytosol. (S)-3-Hydroxybutanoyl-CoA:NADP+ oxidoreductase (EC 1.1.1.157), encoded by PSHA_RS01980. KEGG_RID:R01976
PROTEIN_CLASS:1.1.1.157

aminopropanol phosphate biosynthesis II
- H+ + L-2-Amino-acetoacetate => CO2 + Aminoacetone in the cytosol. L-2-amino-3-oxobutanoate decarboxylation (spontaneous), spontaneous (no gene). KEGG_RID:R03758

Starch and sucrose metabolism
- H2O + Amylotriose => D-Glucose + Maltose in the cytosol. Amylomaltase (maltotriose) (EC 2.4.1.25, 2.4.1.8, 3.2.1.20), encoded by GapFill.
- H2O + Maltose <=> 2 D-Glucose in the cytosol. alpha-D-Glucoside glucohydrolase (EC 3.2.1.20), encoded by PSHA_RS06640 or PSHA_RS13970. KEGG_RID:R00028
PROTEIN_CLASS:3.2.1.20

Taurine and hypotaurine metabolism
- H+ + L-Cysteate <=> CO2 + Taurine in the cytosol. 3-Sulfoalanine carboxy-lyase (EC 4.1.1.-, 4.1.1.15, 4.1.1.29), encoded by PSHA_RS13010.
- O2 + 2-Oxoglutarate + Taurine => CO2 + Succinate + Sulfite + Aminoacetaldehyde in the cytosol. Taurine, 2-oxoglutarate:O2 oxidoreductase (sulfite-forming) (EC 1.14.11.17), encoded by PSHA_RS10595. KEGG_RID:R05320

rubber biosynthesis
- Isopentenyldiphosphate + Farnesyldiphosphate <=> PPi + trans,trans,cis-Geranylgeranyl diphosphate in the cytosol. Farnesyl diphosphate:Isopentenyl diphosphate farnesyl transferase (EC 2.5.1.-), encoded by PSHA_RS10040. KEGG_RID:R05555
PROTEIN_CLASS:2.5.1.-

glycerol degradation I
- Glycerol [cytosol] <=> Glycerol [extracellular]. glycerol transport in/out via diffusion reversible, encoded by PSHA_RS17490.

ophiobolin F biosynthesis
- Isopentenyldiphosphate + Geranylgeranyl diphosphate <=> PPi + pendp in the cytosol. GGTT (EC 2.5.1.81), encoded by PSHA_RS13075 or PSHA_RS11650. KEGG_RID:R07475

Biosynthesis of siderophore group nonribosomal peptides
- H2O + Isochorismate => Pyruvate + 2,3-Dihydroxy-2,3-dihydrobenzoate in the cytosol. Isochorismate pyruvate-hydrolase (EC 3.3.2.1), encoded by PSHA_RS16180. KEGG_RID:R03037
- NAD + 2,3-Dihydroxy-2,3-dihydrobenzoate <=> NADH + H+ + 2,3-Dihydroxybenzoate in the cytosol. 2,3-dihydro-2,3-dihydroxybenzoate:NAD+ oxidoreductase (EC 1.3.1.28), encoded by PSHA_RS04355.

L-valine degradation I
- FAD + Isobutyryl-CoA <=> FADH2 + Methacrylyl-CoA in the cytosol. 2-Methylpropanoyl-CoA:(acceptor) 2,3-oxidoreductase (EC 1.3.99.3), encoded by PSHA_RS07170.

superpathway of (Kdo)2-lipid A biosynthesis
- D-Arabinose5-phosphate <=> D-Ribulose5-phosphate in the cytosol. D-Arabinose-5-phosphate ketol-isomerase (EC 5.3.1.13), encoded by PSHA_RS12535. KEGG_RID:R01530

Carbon fixation pathways in prokaryotes
- FAD + Succinate <=> Fumarate + FADH2 in the cytosol. Succinate:(acceptor) oxidoreductase (EC 1.3.99.1), encoded by PSHA_RS08095 and PSHA_RS08090 and PSHA_RS08085 and PSHA_RS08080. KEGG_RID:R00408

pyruvate fermentation to hexanol (engineered)
- NADH + H+ + (2E)-Hexenoyl-CoA => NAD + Hexanoyl-CoA in the cytosol. acyl-CoA dehydrogenase (hexanoyl-CoA) (EC 1.3.99.3), encoded by PSHA_RS16655 or (PSHA_RS04430 and PSHA_RS09640 and PSHA_RS10515) or PSHA_RS09485 or PSHA_RS04325.

(aminomethyl)phosphonate degradation
- H2O + PPi => 2 Phosphate + 2 H+ in the cytosol. Pyrophosphate phosphohydrolase (EC 3.6.1.1), encoded by PSHA_RS02160. KEGG_RID:R00004

superpathway of phospholipid biosynthesis I (bacteria)
- Glycerol-3-phosphate + strcoa => CoA + 1-octadecanoyl-sn-glycerol 3-phosphate in the cytosol. stearoyl-glycerol-3-phosphate O-acyltransferase (EC 2.3.1.15), encoded by (PSHA_RS08875 and PSHA_RS11360) or PSHA_RS00725.

pyruvate fermentation to propanoate I
- Succinate + Propionyl-CoA <=> Succinyl-CoA + Propionate in the cytosol. Propanoyl-CoA: succinate CoA-transferase (EC 2.8.3.-), encoded by PSHA_RS09895.